Folate biosynthesis - Mesorhizobium sp. 8
KEGG pathway mesr00790
Organism: Mesorhizobium sp. 8 (Prokaryotes > Bacteria > Alphaproteobacteria > Mesorhizobium)
Derived from the reference map by orthology, which does not show that the pathway is active here.
Only part of this genome's gene assignments is listed here.
Class: Metabolism > Metabolism of cofactors and vitamins

[Tetrahydrofolate biosynthesis, GTP => THF (module M00126, partly present)]
1. GTP => Formamidopyrimidine nucleoside triphosphate. GTP + H2O <=> Formamidopyrimidine nucleoside triphosphate (R00428, EC 3.5.4.16). Catalysed by GTP cyclohydrolase IA: folE (FGU64_02165).
2. Formamidopyrimidine nucleoside triphosphate => 2,5-Diaminopyrimidine nucleoside triphosphate. Formamidopyrimidine nucleoside triphosphate + H2O <=> 2,5-Diaminopyrimidine nucleoside triphosphate + Formate (R05046, EC 3.5.4.16). Catalysed by GTP cyclohydrolase IA: folE.
3. 2,5-Diaminopyrimidine nucleoside triphosphate <=> 2,5-Diamino-6-(5'-triphosphoryl-3',4'-trihydroxy-2'-oxopentyl)-amino-4-oxopyrimidine (R05048, EC 3.5.4.16). Catalysed by GTP cyclohydrolase IA: folE.
4. 2,5-Diamino-6-(5'-triphosphoryl-3',4'-trihydroxy-2'-oxopentyl)-amino-4-oxopyrimidine => 7,8-Dihydroneopterin 3'-triphosphate. 7,8-Dihydroneopterin 3'-triphosphate + H2O <=> 2,5-Diamino-6-(5'-triphosphoryl-3',4'-trihydroxy-2'-oxopentyl)-amino-4-oxopyrimidine (R04639, EC 3.5.4.16). Catalysed by GTP cyclohydrolase IA: folE.
5. 7,8-Dihydroneopterin 3'-triphosphate => Dihydroneopterin phosphate. Reaction R04638.
6. Dihydroneopterin phosphate => 7,8-Dihydroneopterin. Reaction R04621.
* Alternative to steps 5-6: 7,8-Dihydroneopterin 3'-triphosphate => 7,8-Dihydroneopterin. 7,8-Dihydroneopterin 3'-triphosphate + 3 H2O <=> 7,8-Dihydroneopterin + 3 Orthophosphate (R04620, EC 3.1.3.1). Catalysed by alkaline phosphatase: phoA (FGU64_01415).
7. 7,8-Dihydroneopterin => 6-(Hydroxymethyl)-7,8-dihydropterin. 7,8-Dihydroneopterin <=> Glycolaldehyde + 6-(Hydroxymethyl)-7,8-dihydropterin (R03504, EC 4.1.2.25). Catalysed by 7,8-dihydroneopterin aldolase/epimerase/oxygenase: folB (FGU64_03990).
8. 6-(Hydroxymethyl)-7,8-dihydropterin => 6-Hydroxymethyl-7,8-dihydropterin diphosphate. ATP + 6-(Hydroxymethyl)-7,8-dihydropterin <=> AMP + 6-Hydroxymethyl-7,8-dihydropterin diphosphate (R03503, EC 2.7.6.3). Catalysed by 2-amino-4-hydroxy-6-hydroxymethyldihydropteridine diphosphokinase: folK (FGU64_03985).
9. From the product of step 7: 6-(Hydroxymethyl)-7,8-dihydropterin => Dihydropteroate. 6-(Hydroxymethyl)-7,8-dihydropterin + 4-Aminobenzoate <=> Dihydropteroate + H2O (R03066, EC 2.5.1.15). Catalysed by dihydropteroate synthase: folP (FGU64_03995).
10. From the product of step 8: 6-Hydroxymethyl-7,8-dihydropterin diphosphate => Dihydropteroate. 6-Hydroxymethyl-7,8-dihydropterin diphosphate + 4-Aminobenzoate <=> Diphosphate + Dihydropteroate (R03067, EC 2.5.1.15). Catalysed by dihydropteroate synthase: folP.
11. Dihydropteroate => Dihydrofolate. Reaction R02237.
12. Dihydrofolate <=> Tetrahydrofolate. Reaction R00936 or R00939.

[Further reactions]
* GTP => 2,5-Diamino-6-(5-phospho-D-ribosylamino)pyrimidin-4(3H)-one. GTP + 4 H2O <=> Formate + 2,5-Diamino-6-(5-phospho-D-ribosylamino)pyrimidin-4(3H)-one + 2 Orthophosphate (R00425, EC 3.5.4.25). Catalysed by 3,4-dihydroxy 2-butanone 4-phosphate synthase / GTP cyclohydrolase II: ribB (FGU64_22250).
* 7-Cyano-7-carbaguanine => 7-Aminomethyl-7-carbaguanine. 7-Aminomethyl-7-carbaguanine + 2 NADP+ <=> 7-Cyano-7-carbaguanine + 2 NADPH + 2 H+ (R07605, EC 1.7.1.13). Catalysed by 7-cyano-7-deazaguanine reductase: queF (FGU64_02850).
* GTP => (8S)-3',8-Cyclo-7,8-dihydroguanosine 5'-triphosphate. GTP + S-Adenosyl-L-methionine + Reduced acceptor <=> (8S)-3',8-Cyclo-7,8-dihydroguanosine 5'-triphosphate + 5'-Deoxyadenosine + L-Methionine + Acceptor (R09394, EC 4.1.99.22). Catalysed by GTP 3',8-cyclase: moaA (FGU64_02675).
* (8S)-3',8-Cyclo-7,8-dihydroguanosine 5'-triphosphate => Precursor Z. (8S)-3',8-Cyclo-7,8-dihydroguanosine 5'-triphosphate + H2O <=> Precursor Z + Diphosphate (R11372, EC 4.6.1.17). Catalysed by cyclic pyranopterin monophosphate synthase: moaC (FGU64_03830).
* Molybdopterin => Adenylated molybdopterin. ATP + Molybdopterin <=> Diphosphate + Adenylated molybdopterin (R09726, EC 2.7.7.75). Catalysed by molybdopterin adenylyltransferase: moaB (FGU64_22085).
* 7,8-Dihydroneopterin => 7,8-Dihydroxanthopterin. 7,8-Dihydroneopterin + Oxygen <=> 7,8-Dihydroxanthopterin + Formate + Glycolaldehyde (R11037, EC 1.13.11.81). Catalysed by 7,8-dihydroneopterin aldolase/epimerase/oxygenase: folB.
* 7,8-Dihydroneopterin <=> 7,8-Dihydromonapterin (R11073, EC 5.1.99.8). Catalysed by 7,8-dihydroneopterin aldolase/epimerase/oxygenase: folB.
* Tetrahydrobiopterin => 4a-Hydroxytetrahydrobiopterin. L-Phenylalanine + Tetrahydrobiopterin + Oxygen <=> L-Tyrosine + 4a-Hydroxytetrahydrobiopterin (R07211, EC 1.14.16.1). Catalysed by phenylalanine-4-hydroxylase: phhA (FGU64_20235).
* Molybdoenzyme molybdenum cofactor => Guanylyl molybdenum cofactor. Molybdoenzyme molybdenum cofactor + GTP <=> Guanylyl molybdenum cofactor + Diphosphate (R11581, EC 2.7.7.77). Catalysed by molybdenum cofactor guanylyltransferase: mobA (FGU64_04185).
